C_scindens_ATCC35704 (cumbof/muODE): crotonyl-CoA/ethylmalonyl-CoA/hydroxybutyryl-CoA cycle (engineered)
Organism: an organism or community that the file does not name
5 reactions and 1 gene.

1. acyl-CoA oxidase (octadecanoyl-CoA), peroxisomal (rxn09475_c0), EC 1.3.3.6
   H+ + O2 + strcoa -> H2O2 + (2E)-Octadecenoyl-CoA  (cytosol)
   Genes: CP036170_1_583

2. acyl-CoA oxidase (hexadecanoyl-CoA), peroxisomal (rxn09476_c0), EC 1.3.3.6
   O2 + Palmitoyl-CoA -> H2O2 + (2E)-Hexadecenoyl-CoA  (cytosol)
   Genes: CP036170_1_583

3. acyl-CoA oxidase (rxn09477_c0), EC 1.3.3.6
   O2 + Myristoyl-CoA -> H2O2 + (2E)-Tetradecenoyl-CoA  (cytosol)
   Genes: CP036170_1_583

4. acyl-CoA oxidase (dodecanoyl-CoA), peroxisomal (rxn09478_c0), EC 1.3.3.6
   O2 + Lauroyl-CoA -> H2O2 + (2E)-Dodecenoyl-CoA  (cytosol)
   Genes: CP036170_1_583

5. acyl-CoA oxidase (decanoyl-CoA), peroxisomal (rxn09479_c0), EC 1.3.3.6
   O2 + Decanoyl-CoA -> H2O2 + (2E)-Decenoyl-CoA  (cytosol)
   Genes: CP036170_1_583